pyruvate fermentation to butanol I in an organism or community that the file does not name
Subsystem of azospira_genomic (mishakula-group/community_sampling), a genome-scale metabolic model of an organism or community that the file does not name. It holds 46 reactions and 10 genes.
The model file names no subsystems; reactions are grouped by the subsystem or pathway that their identifiers have in BiGG, VMH, KEGG or MetaCyc, so a group may be only a fragment of its pathway.

1. Ethanol:NADP+ oxidoreductase, EC 1.1.1.2
   NADP0 [oryzae_c] + Ethanol0 [oryzae_c] + 0.01 oryzae_ALCD2y_oryzae_c upper bound [fraction_reaction] <-> H+0 [oryzae_c] + NADPH0 [oryzae_c] + Acetaldehyde0 [oryzae_c] + 0.01 oryzae_ALCD2y_oryzae_c lower bound [fraction_reaction]
   Genes: oryzae_NC_016616_1_2241610_2242659

2. Glycerol:NADP+ oxidoreductase, EC 1.1.1.2
   NADP0 [oryzae_c] + Glycerol0 [oryzae_c] + 0.01 oryzae_ALCD19y_oryzae_c upper bound [fraction_reaction] <-> H+0 [oryzae_c] + NADPH0 [oryzae_c] + D-Glyceraldehyde0 [oryzae_c] + 0.01 oryzae_ALCD19y_oryzae_c lower bound [fraction_reaction]
   Genes: oryzae_NC_016616_1_2241610_2242659

3. (S)-3-Hydroxybutanoyl-CoA:NAD+ oxidoreductase, EC 1.1.1.35
   NAD0 [oryzae_c] + (S)-3-Hydroxybutyryl-CoA0 [oryzae_c] + 0.01 oryzae_HACD1_oryzae_c upper bound [fraction_reaction] <-> H+0 [oryzae_c] + NADH0 [oryzae_c] + Acetoacetyl-CoA0 [oryzae_c] + 0.01 oryzae_HACD1_oryzae_c lower bound [fraction_reaction]
   Genes: oryzae_NC_016616_1_328770_326938

4. Acetyl-CoA:acetyl-CoA C-acetyltransferase, EC 2.3.1.9, 2.3.1.16
   2 Acetyl-CoA0 [oryzae_c] + 0.01 oryzae_ACACT1_oryzae_c upper bound [fraction_reaction] <-> CoA0 [oryzae_c] + Acetoacetyl-CoA0 [oryzae_c] + 0.01 oryzae_ACACT1_oryzae_c lower bound [fraction_reaction]
   Genes: oryzae_NC_016616_1_1002379_1003551 or oryzae_NC_016616_1_319623_318427 or oryzae_NC_016616_1_331042_329777 or oryzae_NC_016616_1_3484069_3482900

5. Succinyl-CoA:acetyl-CoA C-acyltransferase, EC 2.3.1.16
   CoA0 [oryzae_c] + 3-Oxoadipyl-CoA0 [oryzae_c] + 0.01 oryzae__3OXCOAT_oryzae_c lower bound [fraction_reaction] -> Acetyl-CoA0 [oryzae_c] + Succinyl-CoA0 [oryzae_c]
   Genes: oryzae_NC_016616_1_331042_329777

6. acetyl-CoA:propanoyl-CoA 2-C-acetyltransferase, EC 2.3.1.16
   Acetyl-CoA0 [oryzae_c] + Propionyl-CoA0 [oryzae_c] + 0.01 oryzae_ACACT10m_oryzae_c upper bound [fraction_reaction] <-> CoA0 [oryzae_c] + 2-Methylacetoacetyl-CoA0 [oryzae_c] + 0.01 oryzae_ACACT10m_oryzae_c lower bound [fraction_reaction]
   Genes: oryzae_NC_016616_1_331042_329777

7. butanoyl-CoA:acetyl-CoA C-butanoyltransferase, EC 2.3.1.16
   Acetyl-CoA0 [oryzae_c] + Butyryl-CoA0 [oryzae_c] + 0.01 oryzae_ACACT2_oryzae_c upper bound [fraction_reaction] <-> CoA0 [oryzae_c] + 3-Oxohexanoyl-CoA0 [oryzae_c] + 0.01 oryzae_ACACT2_oryzae_c lower bound [fraction_reaction]
   Genes: oryzae_NC_016616_1_331042_329777

8. (S)-hydroxyhexanoyl-CoA:NAD+ oxidoreductase, EC 1.1.1.35
   NAD0 [oryzae_c] + (S)-Hydroxyhexanoyl-CoA0 [oryzae_c] + 0.01 oryzae_HACD2_oryzae_c upper bound [fraction_reaction] <-> H+0 [oryzae_c] + NADH0 [oryzae_c] + 3-Oxohexanoyl-CoA0 [oryzae_c] + 0.01 oryzae_HACD2_oryzae_c lower bound [fraction_reaction]
   Genes: oryzae_NC_016616_1_328770_326938

9. indole-3-ethanol:NADP+ oxidoreductase, EC 1.1.1.2
   NADP0 [oryzae_c] + Tryptophol0 [oryzae_c] + 0.01 oryzae_rxn01939_oryzae_c0_oryzae_c upper bound [fraction_reaction] <-> H+0 [oryzae_c] + NADPH0 [oryzae_c] + Indoleacetaldehyde0 [oryzae_c] + 0.01 oryzae_rxn01939_oryzae_c0_oryzae_c lower bound [fraction_reaction]
   Genes: oryzae_NC_016616_1_2241610_2242659

10. (S)-3-Hydroxyhexadecanoyl-CoA:NAD+ oxidoreductase, EC 1.1.1.35
   NAD0 [oryzae_c] + (S)-3-Hydroxyhexadecanoyl-CoA0 [oryzae_c] + 0.01 oryzae_HACD7_oryzae_c upper bound [fraction_reaction] <-> H+0 [oryzae_c] + NADH0 [oryzae_c] + 3-Oxopalmitoyl-CoA0 [oryzae_c] + 0.01 oryzae_HACD7_oryzae_c lower bound [fraction_reaction]
   Genes: oryzae_NC_016616_1_328770_326938

11. myristoyl-CoA:acetylCoA C-myristoyltransferase, EC 2.3.1.16
   Acetyl-CoA0 [oryzae_c] + Myristoyl-CoA0 [oryzae_c] + 0.01 oryzae_ACACT7m_oryzae_c upper bound [fraction_reaction] <-> CoA0 [oryzae_c] + 3-Oxopalmitoyl-CoA0 [oryzae_c] + 0.01 oryzae_ACACT7m_oryzae_c lower bound [fraction_reaction]
   Genes: oryzae_NC_016616_1_331042_329777

12. Octanoyl-CoA:acetyl-CoA C-acyltransferase, EC 2.3.1.16
   Acetyl-CoA0 [oryzae_c] + Octanoyl-CoA0 [oryzae_c] + 0.01 oryzae_ACACT4m_oryzae_c upper bound [fraction_reaction] <-> CoA0 [oryzae_c] + 3-Oxodecanoyl-CoA0 [oryzae_c] + 0.01 oryzae_ACACT4m_oryzae_c lower bound [fraction_reaction]
   Genes: oryzae_NC_016616_1_331042_329777

13. (S)-hydroxydecanoyl-CoA:NAD+ oxidoreductase, EC 1.1.1.35
   NAD0 [oryzae_c] + (S)-Hydroxydecanoyl-CoA0 [oryzae_c] + 0.01 oryzae_HACD4_oryzae_c upper bound [fraction_reaction] <-> H+0 [oryzae_c] + NADH0 [oryzae_c] + 3-Oxodecanoyl-CoA0 [oryzae_c] + 0.01 oryzae_HACD4_oryzae_c lower bound [fraction_reaction]
   Genes: oryzae_NC_016616_1_328770_326938

14. (S)-3-hydroxydodecanoyl-CoA:NAD+ oxidoreductase, EC 1.1.1.35
   NAD0 [oryzae_c] + (S)-3-Hydroxydodecanoyl-CoA0 [oryzae_c] + 0.01 oryzae_HACD5_oryzae_c upper bound [fraction_reaction] <-> H+0 [oryzae_c] + NADH0 [oryzae_c] + 3-Oxododecanoyl-CoA0 [oryzae_c] + 0.01 oryzae_HACD5_oryzae_c lower bound [fraction_reaction]
   Genes: oryzae_NC_016616_1_328770_326938

15. Decanoyl-CoA:acetyl-CoA C-acyltransferase, EC 2.3.1.16
   Acetyl-CoA0 [oryzae_c] + Decanoyl-CoA0 [oryzae_c] + 0.01 oryzae_ACACT5r_1_oryzae_c upper bound [fraction_reaction] <-> CoA0 [oryzae_c] + 3-Oxododecanoyl-CoA0 [oryzae_c] + 0.01 oryzae_ACACT5r_1_oryzae_c lower bound [fraction_reaction]
   Genes: oryzae_NC_016616_1_331042_329777

16. Hexanoyl-CoA:acetyl-CoA C-acyltransferase, EC 2.3.1.16
   Acetyl-CoA0 [oryzae_c] + Hexanoyl-CoA0 [oryzae_c] + 0.01 oryzae_rxn03248_oryzae_c0_oryzae_c upper bound [fraction_reaction] <-> CoA0 [oryzae_c] + 3-Oxooctanoyl-CoA0 [oryzae_c] + 0.01 oryzae_rxn03248_oryzae_c0_oryzae_c lower bound [fraction_reaction]
   Genes: oryzae_NC_016616_1_331042_329777

17. (S)-hydroxyoctanoyl-CoA:NAD+ oxidoreductase, EC 1.1.1.35
   NAD0 [oryzae_c] + (S)-Hydroxyoctanoyl-CoA0 [oryzae_c] + 0.01 oryzae_HACD3_oryzae_c upper bound [fraction_reaction] <-> H+0 [oryzae_c] + NADH0 [oryzae_c] + 3-Oxooctanoyl-CoA0 [oryzae_c] + 0.01 oryzae_HACD3_oryzae_c lower bound [fraction_reaction]
   Genes: oryzae_NC_016616_1_328770_326938

18. 3alpha,7alpha,24-trihydroxy-5beta-cholestanoyl-CoA:NAD+ oxidoreductase, EC 1.1.1.35
   NAD0 [oryzae_c] + 3alpha,7alpha,24-Trihydroxy-5betaholestanoyl-CoA0 [oryzae_c] + 0.01 oryzae_rxn03287_oryzae_c0_oryzae_c upper bound [fraction_reaction] <-> H+0 [oryzae_c] + NADH0 [oryzae_c] + 3alpha,7alpha-Dihydroxy-5beta-24-oxocholestanoyl-CoA0 [oryzae_c] + 0.01 oryzae_rxn03287_oryzae_c0_oryzae_c lower bound [fraction_reaction]
   Genes: oryzae_NC_016616_1_328770_326938

19. 3alpha,7alpha,12alpha,24-tetrahydroxy-5beta-cholestanoyl-CoA:NAD+ oxidoreductase, EC 1.1.1.35
   NAD0 [oryzae_c] + 3alpha,7alpha,12alpha,24-Tetrahydroxy-5betaholestanoyl-CoA0 [oryzae_c] + 0.01 oryzae_rxn03289_oryzae_c0_oryzae_c upper bound [fraction_reaction] <-> H+0 [oryzae_c] + NADH0 [oryzae_c] + 3alpha,7alpha,12alpha-Trihydroxy-5beta-24-oxocholestanoyl-CoA0 [oryzae_c] + 0.01 oryzae_rxn03289_oryzae_c0_oryzae_c lower bound [fraction_reaction]
   Genes: oryzae_NC_016616_1_328770_326938

20. 3alpha,7alpha,12alpha,24-tetrahydroxy-5beta-cholestanoyl-CoA:NAD+ oxidoreductase, EC 1.1.1.35
   NAD0 [oryzae_c] + (24R,25R)-3alpha,7alpha,12alpha,24-Tetrahydroxy-5betaholestan-26- oyl-CoA0 [oryzae_c] + 0.01 oryzae_rxn15495_oryzae_c0_oryzae_c upper bound [fraction_reaction] <-> H+0 [oryzae_c] + NADH0 [oryzae_c] + 3alpha,7alpha,12alpha-Trihydroxy-5beta-24-oxocholestanoyl-CoA0 [oryzae_c] + 0.01 oryzae_rxn15495_oryzae_c0_oryzae_c lower bound [fraction_reaction]
   Genes: oryzae_NC_016616_1_328770_326938

21. 6-Hydroxyhexanoate:NADP+ oxidoreductase, EC 1.1.1.2
   NADP0 [oryzae_c] + 6-Hydroxyhexanoate0 [oryzae_c] + 0.01 oryzae_rxn03546_oryzae_c0_oryzae_c upper bound [fraction_reaction] <-> H+0 [oryzae_c] + NADPH0 [oryzae_c] + 6-Oxohexanoate0 [oryzae_c] + 0.01 oryzae_rxn03546_oryzae_c0_oryzae_c lower bound [fraction_reaction]
   Genes: oryzae_NC_016616_1_2241610_2242659

22. R05506, EC 2.3.1.16
   CoA0 [oryzae_c] + Benzoyl acetyl-CoA0 [oryzae_c] + 0.01 oryzae_rxn03796_oryzae_c0_oryzae_c upper bound [fraction_reaction] <-> H+0 [oryzae_c] + Acetyl-CoA0 [oryzae_c] + Benzoyl-CoA0 [oryzae_c] + 0.01 oryzae_rxn03796_oryzae_c0_oryzae_c lower bound [fraction_reaction]
   Genes: oryzae_NC_016616_1_331042_329777

23. Acyl-CoA:acetyl-CoA C-acyltransferase, EC 2.3.1.16
   Acetyl-CoA0 [oryzae_c] + Acyl-CoA0 [oryzae_c] + 0.01 oryzae_KATp_oryzae_c upper bound [fraction_reaction] <-> CoA0 [oryzae_c] + 3-Oxoacyl-CoA0 [oryzae_c] + 0.01 oryzae_KATp_oryzae_c lower bound [fraction_reaction]
   Genes: oryzae_NC_016616_1_331042_329777

24. (3S)-3-Hydroxyacyl-CoA:NAD+ oxidoreductase, EC 1.1.1.35
   NAD0 [oryzae_c] + (S)-3-Hydroxyacyl-CoA0 [oryzae_c] + 0.01 oryzae_HACDp_oryzae_c upper bound [fraction_reaction] <-> H+0 [oryzae_c] + NADH0 [oryzae_c] + 3-Oxoacyl-CoA0 [oryzae_c] + 0.01 oryzae_HACDp_oryzae_c lower bound [fraction_reaction]
   Genes: oryzae_NC_016616_1_328770_326938

25. (3S)-3-Hydroxyacyl-CoA:NAD+ oxidoreductase, EC 1.1.1.35
   NAD0 [oryzae_c] + (Hydroxymethylphenyl)succinyl-CoA0 [oryzae_c] + 0.01 oryzae_rxn03860_oryzae_c0_oryzae_c upper bound [fraction_reaction] <-> H+0 [oryzae_c] + NADH0 [oryzae_c] + Benzoylsuccinyl-CoA0 [oryzae_c] + 0.01 oryzae_rxn03860_oryzae_c0_oryzae_c lower bound [fraction_reaction]
   Genes: oryzae_NC_016616_1_328770_326938

26. R05595, EC 4.2.1.55
   H2O0 [oryzae_c] + H+0 [oryzae_c] + Crotonyl-CoA0 [oryzae_c] + 0.01 oryzae_rxn03874_oryzae_c0_oryzae_c upper bound [fraction_reaction] <-> 3-Hydroxybutanoyl-CoA0 [oryzae_c] + 0.01 oryzae_rxn03874_oryzae_c0_oryzae_c lower bound [fraction_reaction]
   Genes: oryzae_NC_016616_1_1435340_1434567

27. (S)-3-hydroxyacyl-CoA:NAD+ oxidoreductase, EC 1.1.1.35
   H+0 [oryzae_c] + NADH0 [oryzae_c] + 3-Oxoadipyl-CoA0 [oryzae_c] + 0.01 oryzae_HADPCOADH3_oryzae_c lower bound [fraction_reaction] -> NAD0 [oryzae_c] + (3S)-3-Hydroxyadipyl-CoA0 [oryzae_c]
   Genes: oryzae_NC_016616_1_328770_326938

28. R07890, EC 1.1.1.35
   NAD0 [oryzae_c] + 3-Hydroxy-OPC8-CoA0 [oryzae_c] + 0.01 oryzae_rxn07680_oryzae_c0_oryzae_c upper bound [fraction_reaction] <-> H+0 [oryzae_c] + NADH0 [oryzae_c] + 3-Oxo-OPC8-CoA0 [oryzae_c] + 0.01 oryzae_rxn07680_oryzae_c0_oryzae_c lower bound [fraction_reaction]
   Genes: oryzae_NC_016616_1_328770_326938

29. R07891, EC 2.3.1.16
   Acetyl-CoA0 [oryzae_c] + OPC6-CoA0 [oryzae_c] + 0.01 oryzae_rxn07681_oryzae_c0_oryzae_c upper bound [fraction_reaction] <-> CoA0 [oryzae_c] + 3-Oxo-OPC8-CoA0 [oryzae_c] + 0.01 oryzae_rxn07681_oryzae_c0_oryzae_c lower bound [fraction_reaction]
   Genes: oryzae_NC_016616_1_331042_329777

30. Lauroyl-CoA:acetyl-CoA C-acyltransferase, EC 2.3.1.16
   Acetyl-CoA0 [oryzae_c] + Lauroyl-CoA0 [oryzae_c] + 0.01 oryzae_ACACT6m_oryzae_c upper bound [fraction_reaction] <-> CoA0 [oryzae_c] + 3-Oxotetradecanoyl-CoA0 [oryzae_c] + 0.01 oryzae_ACACT6m_oryzae_c lower bound [fraction_reaction]
   Genes: oryzae_NC_016616_1_331042_329777

31. (S)-3-Hydroxytetradecanoyl-CoA:NAD+ oxidoreductase, EC 1.1.1.35
   H+0 [oryzae_c] + NADH0 [oryzae_c] + 3-Oxotetradecanoyl-CoA0 [oryzae_c] + 0.01 oryzae_HACD6_oryzae_c lower bound [fraction_reaction] -> NAD0 [oryzae_c] + (S)-3-Hydroxytetradecanoyl-CoA0 [oryzae_c]
   Genes: oryzae_NC_016616_1_328770_326938

32. R07894, EC 1.1.1.35
   NAD0 [oryzae_c] + 3-Hydroxy-OPC6-CoA0 [oryzae_c] + 0.01 oryzae_rxn07684_oryzae_c0_oryzae_c upper bound [fraction_reaction] <-> H+0 [oryzae_c] + NADH0 [oryzae_c] + 3-Oxo-OPC6-CoA0 [oryzae_c] + 0.01 oryzae_rxn07684_oryzae_c0_oryzae_c lower bound [fraction_reaction]
   Genes: oryzae_NC_016616_1_328770_326938

33. R07895, EC 2.3.1.16
   Acetyl-CoA0 [oryzae_c] + OPC4-CoA0 [oryzae_c] + 0.01 oryzae_rxn07685_oryzae_c0_oryzae_c upper bound [fraction_reaction] <-> CoA0 [oryzae_c] + 3-Oxo-OPC6-CoA0 [oryzae_c] + 0.01 oryzae_rxn07685_oryzae_c0_oryzae_c lower bound [fraction_reaction]
   Genes: oryzae_NC_016616_1_331042_329777

34. R07899, EC 2.3.1.16
   Acetyl-CoA0 [oryzae_c] + (+)-7-Isojasmonic acid CoA0 [oryzae_c] + 0.01 oryzae_rxn07689_oryzae_c0_oryzae_c upper bound [fraction_reaction] <-> CoA0 [oryzae_c] + 3-Oxo-OPC4-CoA0 [oryzae_c] + 0.01 oryzae_rxn07689_oryzae_c0_oryzae_c lower bound [fraction_reaction]
   Genes: oryzae_NC_016616_1_331042_329777

35. R07937, EC 2.3.1.16
   Acetyl-CoA0 [oryzae_c] + (4Z,7Z,10Z,13Z,16Z,19Z)-Docosahexaenoyl-CoA0 [oryzae_c] + 0.01 oryzae_rxn07727_oryzae_c0_oryzae_c upper bound [fraction_reaction] <-> CoA0 [oryzae_c] + (6Z,9Z,12Z,15Z,18Z,21Z)-3-Oxotetracosahexa-6,9,12,15,18,21-enoyl-CoA0 [oryzae_c] + 0.01 oryzae_rxn07727_oryzae_c0_oryzae_c lower bound [fraction_reaction]
   Genes: oryzae_NC_016616_1_331042_329777

36. R07953, EC 2.3.1.16
   Acetyl-CoA0 [oryzae_c] + (4Z,7Z,10Z,13Z,16Z)-Docosapentaenoyl-CoA0 [oryzae_c] + 0.01 oryzae_rxn07743_oryzae_c0_oryzae_c upper bound [fraction_reaction] <-> CoA0 [oryzae_c] + (6Z,9Z,12Z,15Z,18Z)-3-Oxotetracosapenta-6,9,12,15,18-enoyl-CoA0 [oryzae_c] + 0.01 oryzae_rxn07743_oryzae_c0_oryzae_c lower bound [fraction_reaction]
   Genes: oryzae_NC_016616_1_331042_329777

37. 7-methyl-3-oxo-6-octenoyl-CoA:acetyl-CoA C-acyltransferase, EC 2.3.1.16
   CoA0 [oryzae_c] + 7-Methyl-3-oxo-6-octenoyl-CoA0 [oryzae_c] + 0.01 oryzae_rxn07880_oryzae_c0_oryzae_c upper bound [fraction_reaction] <-> Acetyl-CoA0 [oryzae_c] + 5-Methylhex-4-enoyl-CoA0 [oryzae_c] + 0.01 oryzae_rxn07880_oryzae_c0_oryzae_c lower bound [fraction_reaction]
   Genes: oryzae_NC_016616_1_331042_329777

38. 3-methylcrotonyl-CoA:acetyl-CoA C-acyltransferase, EC 2.3.1.16
   CoA0 [oryzae_c] + 5-Methyl-3-oxo-4-hexenoyl-CoA0 [oryzae_c] + 0.01 oryzae_rxn07884_oryzae_c0_oryzae_c upper bound [fraction_reaction] <-> H+0 [oryzae_c] + Acetyl-CoA0 [oryzae_c] + Dimethylacryloyl-CoA0 [oryzae_c] + 0.01 oryzae_rxn07884_oryzae_c0_oryzae_c lower bound [fraction_reaction]
   Genes: oryzae_NC_016616_1_331042_329777

39. R07898, EC 1.1.1.35
   NAD0 [oryzae_c] + 3-Hydroxy-OPC4-CoA0 [oryzae_c] + 0.01 oryzae_rxn07688_oryzae_c0_oryzae_c upper bound [fraction_reaction] <-> H+0 [oryzae_c] + NADH0 [oryzae_c] + 3-Oxo-OPC4-CoA0 [oryzae_c] + 0.01 oryzae_rxn07688_oryzae_c0_oryzae_c lower bound [fraction_reaction]
   Genes: oryzae_NC_016616_1_328770_326938

40. 3-hydroxy-5-methylhex-4-enoyl-CoA:NAD+ oxidoreductase, EC 1.1.1.35
   NAD0 [oryzae_c] + 3-Hydroxy-5-methylhex-4-enoyl-CoA0 [oryzae_c] + 0.01 oryzae_rxn07883_oryzae_c0_oryzae_c upper bound [fraction_reaction] <-> H+0 [oryzae_c] + NADH0 [oryzae_c] + 5-Methyl-3-oxo-4-hexenoyl-CoA0 [oryzae_c] + 0.01 oryzae_rxn07883_oryzae_c0_oryzae_c lower bound [fraction_reaction]
   Genes: oryzae_NC_016616_1_328770_326938

41. 3-Hydroxy-2-methylpropanoate:NAD+ oxidoreductase, EC 1.1.1.35
   NAD0 [oryzae_c] + (S)-3-Hydroxyisobutyrate0 [oryzae_c] + 0.01 oryzae_rxn15510_oryzae_c0_oryzae_c upper bound [fraction_reaction] <-> H+0 [oryzae_c] + NADH0 [oryzae_c] + (S)-Methylmalonate semialdehyde0 [oryzae_c] + 0.01 oryzae_rxn15510_oryzae_c0_oryzae_c lower bound [fraction_reaction]
   Genes: oryzae_NC_016616_1_328770_326938

42. Butyryl-CoA dehydrogenase (Etf complex), EC 1.3.1.109
   2 NADH0 [oryzae_c] + Crotonyl-CoA0 [oryzae_c] + 2 Oxidizedferredoxin0 [oryzae_c] + 0.01 oryzae_rxn90001_oryzae_c0_oryzae_c upper bound [fraction_reaction] -> 2 NAD0 [oryzae_c] + Butyryl-CoA0 [oryzae_c] + 2 Reducedferredoxin0 [oryzae_c]
   Genes: (oryzae_NC_016616_1_3371981_3370998 or oryzae_NC_016616_1_574219_573218) and oryzae_NC_016616_1_3372915_3372289

43. 3-hydroxyacyl-CoA dehydrogenase (3-oxooctadecanoyl-CoA), EC 1.1.1.35
   NAD0 [oryzae_c] + (S)-3-Hydroxyoctadecanoyl-CoA0 [oryzae_c] + 0.01 oryzae_rxn08700_oryzae_c0_oryzae_c upper bound [fraction_reaction] -> H+0 [oryzae_c] + NADH0 [oryzae_c] + 3-Oxostearoyl-CoA0 [oryzae_c]
   Genes: oryzae_NC_016616_1_328770_326938

44. 3-ketoacyl-CoA thiolase, EC 2.3.1.16
   CoA0 [oryzae_c] + 3-Oxostearoyl-CoA0 [oryzae_c] + 0.01 oryzae_rxn08767_oryzae_c0_oryzae_c upper bound [fraction_reaction] -> H+0 [oryzae_c] + Acetyl-CoA0 [oryzae_c] + Palmitoyl-CoA0 [oryzae_c]
   Genes: oryzae_NC_016616_1_331042_329777

45. (S)-3-Hydroxybutanoyl-CoA hydro-lyase, EC 4.2.1.55
   (S)-3-Hydroxybutyryl-CoA0 [oryzae_c] + 0.01 oryzae_ECOAH1_oryzae_c upper bound [fraction_reaction] <-> H2O0 [oryzae_c] + Crotonyl-CoA0 [oryzae_c] + 0.01 oryzae_ECOAH1_oryzae_c lower bound [fraction_reaction]
   Genes: oryzae_NC_016616_1_1435340_1434567

46. (3R)-3-Hydroxybutanoyl-CoA hydro-lyase, EC 4.2.1.55
   (R)-3-Hydroxybutanoyl-CoA0 [oryzae_c] + 0.01 oryzae_rxn02168_oryzae_c0_oryzae_c upper bound [fraction_reaction] <-> H2O0 [oryzae_c] + Crotonyl-CoA0 [oryzae_c] + 0.01 oryzae_rxn02168_oryzae_c0_oryzae_c lower bound [fraction_reaction]
   Genes: oryzae_NC_016616_1_1435340_1434567

Genes: oryzae_NC_016616_1_1002379_1003551, oryzae_NC_016616_1_319623_318427, oryzae_NC_016616_1_331042_329777, oryzae_NC_016616_1_3484069_3482900, oryzae_NC_016616_1_2241610_2242659, oryzae_NC_016616_1_328770_326938, oryzae_NC_016616_1_1435340_1434567, oryzae_NC_016616_1_3371981_3370998, oryzae_NC_016616_1_574219_573218, oryzae_NC_016616_1_3372915_3372289